menaquinol-6 biosynthesis in an organism or community that the file does not name
Subsystem of B_fragilis_NCTC9343 (cumbof/muODE), a genome-scale metabolic model of an organism or community that the file does not name. It holds 3 reactions and 1 gene.

- S-Adenosyl-L-methionine + Demethylphylloquinone → H+ + S-Adenosyl-homocysteine + Vitamin K1 in the cytosol. rxn04674 (EC 2.1.1.163), encoded by NC_003228_3_799.
- S-Adenosyl-L-methionine + 2-Demethylmenaquinol 8 → H+ + S-Adenosyl-homocysteine + Menaquinol 8 in the cytosol. S-adenosylmethione:2-demthylmenaquinole methyltransferase (menaquinone 8) (EC 2.1.1.163), encoded by NC_003228_3_799.
- S-Adenosyl-L-methionine + 2-[(2E,6E,10E,14E,18E)-3,7,11,15,19,23-hexamethyltetracosa-2,6,10,14,18,22-hexaen-1-yl]naphthalene-1,4-diol → H+ + S-Adenosyl-homocysteine + Menaquinol6 in the cytosol. RXN-9220 (EC 2.1.1.163), encoded by NC_003228_3_799.